A KEGG organism pathway
Organism: Paraburkholderia tropica (Prokaryotes > Bacteria > Betaproteobacteria > Paraburkholderia)
The steps and any description are KEGG's general ones. This genome's genes are matched to them by orthology.
Only part of this genome's gene assignments is listed here. (part 7 of 10)

Further reactions
  1-Acylglycerol <=> Glycerol. 1-Acylglycerol + H2O <=> Glycerol + Fatty acid (R01351, EC 3.1.1.23). Catalysed by acylglycerol lipase: G5S35_10390.
  4,5-Dihydroxyphthalate <=> 3,4-Dihydroxybenzoate. 4,5-Dihydroxyphthalate <=> 3,4-Dihydroxybenzoate + CO2 (R01635, EC 4.1.1.55). Catalysed by 4,5-dihydroxyphthalate decarboxylase: G5S35_28065, G5S35_28155.
  L-Ornithine <=> D-Ornithine (R00672, EC 5.1.1.10). Catalysed by amino-acid racemase: G5S35_05765.
  L-Arogenate <=> L-Phenylalanine. L-Arogenate <=> L-Phenylalanine + H2O + CO2 (R00691, EC 4.2.1.51, 4.2.1.91). Catalysed by cyclohexadienyl dehydratase: G5S35_14385; chorismate mutase / prephenate dehydratase: pheA.
  N-Acetyl-D-glucosamine <=> N-Acetyl-D-glucosamine 6-phosphate. ATP + N-Acetyl-D-glucosamine <=> ADP + N-Acetyl-D-glucosamine 6-phosphate (R01201, EC 2.7.1.59). Catalysed by N-acetylglucosamine kinase: G5S35_27010.
  N-Acylsphingosine <=> Glucosylceramide. UDP-glucose + N-Acylsphingosine <=> UDP + Glucosylceramide (R01497, EC 2.4.1.80). Catalysed by ceramide glucosyltransferase: G5S35_09075, G5S35_24735.
  GDP-4-dehydro-6-deoxy-D-mannose <=> GDP-L-fucose. GDP-L-fucose + NADP+ <=> GDP-4-dehydro-6-deoxy-D-mannose + NADPH + H+ (R05692, EC 1.1.1.271). Catalysed by GDP-L-fucose synthase: G5S35_02335.
  UDP-N-acetyl-alpha-D-glucosamine <=> UDP-N-acetyl-D-mannosamine (R00420, EC 5.1.3.14). Catalysed by UDP-N-acetylglucosamine 2-epimerase (non-hydrolysing): wecB (G5S35_09225).
  Hexadecanoic acid <=> Palmitoyl-CoA. ATP + Hexadecanoic acid + CoA <=> AMP + Palmitoyl-CoA + Diphosphate (R01280, EC 6.2.1.3). Catalysed by long-chain-fatty-acid---CoA ligase: G5S35_08610, G5S35_09295, G5S35_12675, G5S35_21005, G5S35_27370, G5S35_27380, G5S35_35755.
  Ubiquinone + NADH + H+ => Ubiquinol + NAD+. Ubiquinone + NADH + H+ + 4 H+ <=> Ubiquinol + NAD+ + 4 H+ (R11945, EC 7.1.1.2). Catalysed by NADH-quinone oxidoreductase subunit A: G5S35_04830; NADH-quinone oxidoreductase subunit B: G5S35_04835; NADH-quinone oxidoreductase subunit C: G5S35_04840; NADH-quinone oxidoreductase subunit D: G5S35_04845; NADH-quinone oxidoreductase subunit E: nuoE (G5S35_04850); NADH-quinone oxidoreductase subunit F: nuoF (G5S35_04855); NADH-quinone oxidoreductase subunit G: G5S35_04860; NADH-quinone oxidoreductase subunit H: nuoH (G5S35_04865); NADH-quinone oxidoreductase subunit I: nuoI (G5S35_04870); NADH-quinone oxidoreductase subunit J: G5S35_04875; NADH-quinone oxidoreductase subunit K: nuoK (G5S35_04880); NADH-quinone oxidoreductase subunit L: nuoL (G5S35_04885); NADH-quinone oxidoreductase subunit M: G5S35_04890, G5S35_17830; NADH-quinone oxidoreductase subunit N: nuoN (G5S35_04895).
  D-Ribose 5-phosphate <=> 5-Phospho-alpha-D-ribose 1-diphosphate. ATP + D-Ribose 5-phosphate <=> AMP + 5-Phospho-alpha-D-ribose 1-diphosphate (R01049, EC 2.7.6.1). Catalysed by ribose-phosphate pyrophosphokinase: G5S35_01475.
  Thiosulfate <=> Sulfate. Thiosulfate + 5 H2O + 8 Ferricytochrome c <=> 2 Sulfate + 8 Ferrocytochrome c + 10 H+ (R10151). Catalysed by sulfane dehydrogenase subunit SoxC: soxC (G5S35_30135).
  2-Oxoadipate <=> Glutaryl-CoA. 2-Oxoadipate + CoA + NAD+ <=> Glutaryl-CoA + CO2 + NADH + H+ (R01933, EC 1.2.1.-). Catalysed by dihydrolipoyl dehydrogenase: lpdA; 2-oxoglutarate dehydrogenase E2 component (dihydrolipoamide succinyltransferase): odhB.
  3-Dehydroshikimate <=> 3,4-Dihydroxybenzoate. 3-Dehydroshikimate <=> 3,4-Dihydroxybenzoate + H2O (R01627, EC 4.2.1.118). Catalysed by 3-dehydroshikimate dehydratase: G5S35_36580.
  Malonyl-[acyl-carrier protein] + Hexadecanoyl-[acp] <=> 3-Oxostearoyl-[acp]. Hexadecanoyl-[acp] + Malonyl-[acyl-carrier protein] <=> 3-Oxostearoyl-[acp] + Acyl-carrier protein + CO2 (R07762, EC 2.3.1.179, 2.3.1.41). Catalysed by 3-oxoacyl-[acyl-carrier-protein] synthase I: G5S35_25865, G5S35_25885, G5S35_32015; 3-oxoacyl-[acyl-carrier-protein] synthase II: fabF, G5S35_25870.
  3-Oxostearoyl-[acp] <=> (3R)-3-Hydroxyoctadecanoyl-[acyl-carrier protein]. 3-Oxostearoyl-[acp] + NADPH + H+ <=> (3R)-3-Hydroxyoctadecanoyl-[acyl-carrier protein] + NADP+ (R07763, EC 1.1.1.100). Catalysed by 3-oxoacyl-[acyl-carrier protein] reductase: G5S35_03690, G5S35_04585, G5S35_04660, G5S35_09390, fabG, G5S35_15235, G5S35_15240, G5S35_22870, G5S35_26635, G5S35_30575, G5S35_34210.
  (3R)-3-Hydroxyoctadecanoyl-[acyl-carrier protein] <=> (2E)-Octadecenoyl-[acp]. (3R)-3-Hydroxyoctadecanoyl-[acyl-carrier protein] <=> (2E)-Octadecenoyl-[acp] + H2O (R07764, EC 2.3.1.-, 4.2.1.-). Catalysed by 3-hydroxyacyl-[acyl-carrier-protein] dehydratase: fabZ.
  (2E)-Octadecenoyl-[acp] <=> Octadecanoyl-[acyl-carrier protein]. (2E)-Octadecenoyl-[acp] + NADH + H+ <=> Octadecanoyl-[acyl-carrier protein] + NAD+ (R07765, EC 1.3.1.9). Catalysed by enoyl-[acyl-carrier protein] reductase I: fabI.
  Octanoic acid <=> [Lipoyl-carrier protein E2]-N6-octanoyl-L-lysine. ATP + Octanoic acid + Lipoyl-carrier protein E2 <=> [Lipoyl-carrier protein E2]-N6-octanoyl-L-lysine + AMP + Diphosphate (R12429, EC 6.3.1.20). Catalysed by lipoate---protein ligase: G5S35_09260.
  Retinol <=> Retinal. Retinol + NAD+ <=> Retinal + NADH + H+ (R02124, EC 1.1.1.1). Catalysed by S-(hydroxymethyl)glutathione dehydrogenase / alcohol dehydrogenase: G5S35_27515; alcohol dehydrogenase, propanol-preferring: G5S35_15010, G5S35_15530, adhP (G5S35_17780).
  CoA <=> Acyl-carrier protein. CoA + Apo-[acyl-carrier protein] <=> Adenosine 3',5'-bisphosphate + Acyl-carrier protein (R01625, EC 2.7.8.7, 2.7.8.-). Catalysed by holo-[acyl-carrier protein] synthase: G5S35_09915; 4'-phosphopantetheinyl transferase: G5S35_02935.
  Acetoacetyl-CoA <=> Acetoacetate. Succinyl-CoA + Acetoacetate <=> Succinate + Acetoacetyl-CoA (R00410, EC 2.8.3.5). Catalysed by 3-oxoacid CoA-transferase subunit A: G5S35_05375; 3-oxoacid CoA-transferase subunit B: G5S35_05380.
  Acetoacetyl-CoA <=> (S)-3-Hydroxybutanoyl-CoA. (S)-3-Hydroxybutanoyl-CoA + NADP+ <=> Acetoacetyl-CoA + NADPH + H+ (R01976, EC 1.1.1.157). Catalysed by 3-hydroxybutyryl-CoA dehydrogenase: G5S35_05460, G5S35_24200.
  (R)-3-Hydroxybutanoyl-CoA <=> Poly-beta-hydroxybutyrate. n (R)-3-Hydroxybutanoyl-CoA <=> Poly-beta-hydroxybutyrate + n CoA (R04254, EC 2.3.1.304). Catalysed by poly[(R)-3-hydroxyalkanoate] polymerase subunit PhaC: phaC (G5S35_07625), G5S35_15550.
  Poly-beta-hydroxybutyrate <=> (R)-3-((R)-3-Hydroxybutanoyloxy)butanoate. Poly-beta-hydroxybutyrate + H2O <=> Poly[(R)-3-hydroxybutanoate]x + (R)-3-((R)-3-Hydroxybutanoyloxy)butanoate (R05118, EC 3.1.1.75). Catalysed by poly(3-hydroxybutyrate) depolymerase: G5S35_04325, phaZ (G5S35_26275).
  Crotonoyl-CoA <=> Butanoyl-CoA. Butanoyl-CoA + NAD+ <=> Crotonoyl-CoA + NADH + H+ (R01171, EC 1.3.1.44). Catalysed by enoyl-[acyl-carrier protein] reductase / trans-2-enoyl-CoA reductase (NAD+): G5S35_34035.
  3-Oxopropanoate <=> beta-Alanine. L-Alanine + 3-Oxopropanoate <=> Pyruvate + beta-Alanine (R00907, EC 2.6.1.18). Catalysed by beta-alanine--pyruvate transaminase: G5S35_16260, G5S35_28400.
  3-Oxopropanoate <=> beta-Alanine. beta-Alanine + 2-Oxoglutarate <=> 3-Oxopropanoate + L-Glutamate (R00908, EC 2.6.1.19). Catalysed by 4-aminobutyrate aminotransferase: gabT; 4-aminobutyrate aminotransferase / (S)-3-amino-2-methylpropionate transaminase / 5-aminovalerate transaminase: gabT.
  Propanoyl-CoA <=> Propanoyl phosphate. Propanoyl-CoA + Orthophosphate <=> Propanoyl phosphate + CoA (R00921, EC 2.3.1.8). Catalysed by phosphate acetyltransferase: G5S35_00795.
  Propanoyl-CoA <=> 2-Methylacetoacetyl-CoA. Propanoyl-CoA + Acetyl-CoA <=> CoA + 2-Methylacetoacetyl-CoA (R00927, EC 2.3.1.16). Catalysed by acetyl-CoA acyltransferase: G5S35_07310, G5S35_12255, G5S35_33025.
  2-Chloro-3-oxoadipate <=> 2,5-Dichloro-4-oxohex-2-enedioate. 2,5-Dichloro-4-oxohex-2-enedioate + 2 NADH + 2 H+ <=> 2-Chloro-3-oxoadipate + Hydrochloric acid + 2 NAD+ (R06848, EC 1.3.1.32). Catalysed by maleylacetate reductase: G5S35_15150.
  2,5-Dichloro-4-oxohex-2-enedioate <=> 2,5-Dichloro-carboxymethylenebut-2-en-4-olide. 2,5-Dichloro-carboxymethylenebut-2-en-4-olide + H2O <=> 2,5-Dichloro-4-oxohex-2-enedioate (R06835, EC 3.1.1.45). Catalysed by carboxymethylenebutenolidase: G5S35_00520, G5S35_20660, G5S35_22520, G5S35_36715.
  L-Glutamate <=> L-Glutamine. L-Glutamine + H2O <=> L-Glutamate + Ammonia (R00256, EC 3.5.1.2, 6.3.5.5). Catalysed by glutaminase: G5S35_15190; carbamoyl-phosphate synthase large subunit: carB; carbamoyl-phosphate synthase small subunit: carA.
  L-Glutamate <=> D-Glutamate (R00260, EC 5.1.1.3). Catalysed by glutamate racemase: G5S35_09460.
  2-Oxoglutarate <=> L-Glutamate. 2 L-Glutamate + NADP+ <=> L-Glutamine + 2-Oxoglutarate + NADPH + H+ (R00114, EC 1.4.1.13). Catalysed by glutamate synthase (NADPH) large chain: G5S35_13150; glutamate synthase (NADPH) small chain: G5S35_13145.
  L-Glutamate <=> (S)-1-Pyrroline-5-carboxylate. (S)-1-Pyrroline-5-carboxylate + NAD+ + 2 H2O <=> L-Glutamate + NADH + H+ (R00707, EC 1.2.1.88). Catalysed by RHH-type transcriptional regulator, proline utilization regulon repressor / proline dehydrogenase / delta 1-pyrroline-5-carboxylate dehydrogenase: putA.
  2-Oxoglutarate <=> L-Glutamate. L-Glutamate + NAD+ + H2O <=> 2-Oxoglutarate + Ammonia + NADH + H+ (R00243, EC 1.4.1.2, 1.4.1.3). Catalysed by glutamate dehydrogenase (NAD(P)+): G5S35_01955; glutamate dehydrogenase: G5S35_35980.
  Glyoxylate <=> 2-Hydroxy-3-oxopropanoate. 2 Glyoxylate <=> 2-Hydroxy-3-oxopropanoate + CO2 (R00013, EC 4.1.1.47). Catalysed by tartronate-semialdehyde synthase: gcl (G5S35_07975).
  2-Hydroxy-3-oxopropanoate <=> 2-Dehydro-3-deoxy-D-glucarate. 2-Hydroxy-3-oxopropanoate + Pyruvate <=> 2-Dehydro-3-deoxy-D-glucarate (R03277, EC 4.1.2.20). Catalysed by 2-dehydro-3-deoxyglucarate aldolase: G5S35_00185.
  Glyoxylate <=> Glycolate. Glycolate + NADP+ <=> Glyoxylate + NADPH + H+ (R00465, EC 1.1.1.79). Catalysed by glyoxylate/hydroxypyruvate/2-ketogluconate reductase: G5S35_06940, G5S35_10085; glyoxylate/hydroxypyruvate reductase: G5S35_00780, G5S35_24210, G5S35_29000.
  (4R)-4-Hydroxy-2-oxoglutarate <=> L-erythro-4-Hydroxyglutamate. L-erythro-4-Hydroxyglutamate + 2-Oxoglutarate <=> (4R)-4-Hydroxy-2-oxoglutarate + L-Glutamate (R05052, EC 2.6.1.1). Catalysed by aspartate aminotransferase: G5S35_18245, G5S35_24245.
  L-erythro-4-Hydroxyglutamate <=> L-1-Pyrroline-3-hydroxy-5-carboxylate. L-1-Pyrroline-3-hydroxy-5-carboxylate + NAD+ + 2 H2O <=> L-erythro-4-Hydroxyglutamate + NADH + H+ (R04444, EC 1.2.1.88). Catalysed by RHH-type transcriptional regulator, proline utilization regulon repressor / proline dehydrogenase / delta 1-pyrroline-5-carboxylate dehydrogenase: putA.
  L-erythro-4-Hydroxyglutamate <=> L-1-Pyrroline-3-hydroxy-5-carboxylate. L-1-Pyrroline-3-hydroxy-5-carboxylate + NADP+ + 2 H2O <=> L-erythro-4-Hydroxyglutamate + NADPH + H+ (R04445, EC 1.2.1.88). Catalysed by RHH-type transcriptional regulator, proline utilization regulon repressor / proline dehydrogenase / delta 1-pyrroline-5-carboxylate dehydrogenase: putA.
  L-erythro-4-Hydroxyglutamate <=> L-4-Hydroxyglutamate semialdehyde. L-erythro-4-Hydroxyglutamate + NADH + H+ <=> L-4-Hydroxyglutamate semialdehyde + NAD+ + H2O (R05051, EC 1.2.1.88). Catalysed by RHH-type transcriptional regulator, proline utilization regulon repressor / proline dehydrogenase / delta 1-pyrroline-5-carboxylate dehydrogenase: putA.
  (4R)-4-Hydroxy-2-oxoglutarate <=> L-erythro-4-Hydroxyglutamate. D-Aspartate + (4R)-4-Hydroxy-2-oxoglutarate <=> Oxaloacetate + L-erythro-4-Hydroxyglutamate (R05053, EC 2.6.1.21). Catalysed by D-alanine transaminase: G5S35_00975.
  Glyoxylate <=> Glycolate. Glycolate + Acceptor <=> Glyoxylate + Reduced acceptor (R00476, EC 1.1.99.14). Catalysed by glycolate dehydrogenase FAD-linked subunit: G5S35_02265; glycolate dehydrogenase FAD-binding subunit: glcE; glycolate dehydrogenase iron-sulfur subunit: glcF.
  L-Serine + Glyoxylate <=> Glycine + Hydroxypyruvate. L-Serine + Pyruvate <=> Hydroxypyruvate + L-Alanine (R00585, EC 2.6.1.51). Catalysed by alanine-glyoxylate transaminase / serine-glyoxylate transaminase / serine-pyruvate transaminase: G5S35_35225.
  Glycolaldehyde <=> Glycolate. Glycolaldehyde + NAD+ + H2O <=> Glycolate + NADH + H+ (R01333, EC 1.2.1.21). Catalysed by lactaldehyde dehydrogenase / glycolaldehyde dehydrogenase: aldA (G5S35_23610).
  Pyridoxine <=> Pyridoxine phosphate. ATP + Pyridoxine <=> ADP + Pyridoxine phosphate (R01909, EC 2.7.1.35). Catalysed by pyridoxine kinase: pdxY (G5S35_09095).
  Hydroxypyruvate <=> 2-Hydroxy-3-oxopropanoate (R01394, EC 5.3.1.22). Catalysed by hydroxypyruvate isomerase: hyi (G5S35_07980).
  Glycine <=> L-2-Amino-3-oxobutanoic acid. Acetyl-CoA + Glycine <=> CoA + L-2-Amino-3-oxobutanoic acid (R00371, EC 2.3.1.29). Catalysed by glycine C-acetyltransferase: G5S35_20880.
  Glycine <=> L-Threonine. L-Threonine <=> Glycine + Acetaldehyde (R00751, EC 4.1.2.48). Catalysed by threonine aldolase: G5S35_18090, ltaE (G5S35_20190), G5S35_38055.
  L-Threonine <=> L-2-Amino-3-oxobutanoic acid. L-Threonine + NAD+ <=> L-2-Amino-3-oxobutanoic acid + NADH + H+ (R01465, EC 1.1.1.103). Catalysed by threonine 3-dehydrogenase: tdh (G5S35_20885).
  Ammonia <=> Hydroxylamine. Ammonia + NAD+ + H2O <=> Hydroxylamine + NADH + H+ (R00143, EC 1.7.99.1). Catalysed by hydroxylamine reductase: hcp (G5S35_01610).
  Ammonia <=> Carbamoyl phosphate. ATP + Ammonia + HCO3- <=> ADP + Carbamoyl phosphate + H2O (R00150, EC 2.7.2.2). Catalysed by carbamate kinase: arcC (G5S35_29935).
  alpha-Aminopropiononitrile <=> Alanine. alpha-Aminopropiononitrile + 2 H2O <=> Alanine + Ammonia (R03542, EC 3.5.5.1). Catalysed by nitrilase: G5S35_22800, G5S35_33265.
  gamma-Amino-gamma-cyanobutanoate <=> Glutamate. gamma-Amino-gamma-cyanobutanoate + 2 H2O <=> Glutamate + Ammonia (R01887, EC 3.5.5.1). Catalysed by nitrilase: G5S35_22800, G5S35_33265.
  L-Aspartate <=> D-Aspartate (R00491, EC 5.1.1.13). Catalysed by aspartate racemase: G5S35_36330.
  Pyruvate <=> (S)-Lactate. (S)-Lactate + 2 Ferricytochrome c <=> Pyruvate + 2 Ferrocytochrome c + 2 H+ (R00196, EC 1.1.2.3). Catalysed by L-lactate dehydrogenase (cytochrome): G5S35_30975, G5S35_34180, G5S35_37965.
  Acetate <=> Acetyl-CoA. ATP + Acetate + CoA <=> ADP + Acetyl-CoA + Orthophosphate (R00229, EC 6.2.1.13). Catalysed by acetate---CoA ligase (ADP-forming): G5S35_23655.
  Acetate <=> Acetyl adenylate. ATP + Acetate <=> Diphosphate + Acetyl adenylate (R00316, EC 6.2.1.1). Catalysed by acetyl-CoA synthetase: acs, G5S35_19650.
  Acetyl adenylate <=> Acetyl-CoA. Acetyl adenylate + CoA <=> AMP + Acetyl-CoA (R00236, EC 6.2.1.1). Catalysed by acetyl-CoA synthetase: acs, G5S35_19650.
  Acetaldehyde <=> Acetate. Acetaldehyde + NAD+ + H2O <=> Acetate + NADH + H+ (R00710, EC 1.2.1.3). Catalysed by aldehyde dehydrogenase (NAD+): G5S35_03695, G5S35_06780, G5S35_24120, G5S35_26025, G5S35_27620, G5S35_28165, G5S35_29100, G5S35_37615.
  Acetaldehyde <=> Acetate. Acetaldehyde + NADP+ + H2O <=> Acetate + NADPH + H+ (R00711, EC 1.2.1.-). Catalysed by aldehyde dehydrogenase: G5S35_00035, G5S35_38065.
  Methylphosphonate <=> alpha-D-Ribose 1-methylphosphonate 5-triphosphate. ATP + Methylphosphonate <=> alpha-D-Ribose 1-methylphosphonate 5-triphosphate + Adenine (R10185, EC 2.7.8.37). Catalysed by alpha-D-ribose 1-methylphosphonate 5-triphosphate synthase subunit PhnL: phnL (G5S35_20145); alpha-D-ribose 1-methylphosphonate 5-triphosphate synthase subunit PhnH: phnH (G5S35_20125); alpha-D-ribose 1-methylphosphonate 5-triphosphate synthase subunit PhnG: phnG (G5S35_20120).
  D-Ribose 1,5-bisphosphate <=> 5-Phospho-alpha-D-ribose 1-diphosphate. D-Ribose 1,5-bisphosphate + ATP <=> 5-Phospho-alpha-D-ribose 1-diphosphate + ADP (R06836, EC 2.7.4.23). Catalysed by ribose 1,5-bisphosphokinase: phnN (G5S35_20105).
  Methylglyoxal <=> Pyruvate. Methylglyoxal + NAD+ + H2O <=> Pyruvate + NADH + H+ (R00203, EC 1.2.1.22). Catalysed by lactaldehyde dehydrogenase / glycolaldehyde dehydrogenase: aldA.
  Pyruvate <=> (R)-Lactate. (R)-Lactate + 2 Ferricytochrome c <=> Pyruvate + 2 Ferrocytochrome c + 2 H+ (R00197, EC 1.1.2.4). Catalysed by D-lactate dehydrogenase (cytochrome): G5S35_02270.
  Acetyl phosphate <=> Acetate. Acetyl phosphate + H2O <=> Acetate + Orthophosphate (R00317, EC 3.6.1.7). Catalysed by acylphosphatase: G5S35_20690.
  Pyruvate <=> Acetyl-CoA. Pyruvate + CoA + NAD+ <=> Acetyl-CoA + CO2 + NADH + H+ (R00209, EC 1.2.1.104). Catalysed by pyruvate dehydrogenase E1 component: aceE (G5S35_05795); dihydrolipoyl dehydrogenase: lpdA; pyruvate dehydrogenase E2 component (dihydrolipoyllysine-residue acetyltransferase): aceF (G5S35_05800), G5S35_07760.
  Pyruvate <=> (S)-Lactate. (S)-Lactate + NAD+ <=> Pyruvate + NADH + H+ (R00703, EC 1.1.1.27). Catalysed by L-lactate dehydrogenase: G5S35_18435.
  Pyruvate <=> (R)-Lactate. (R)-Lactate + NAD+ <=> Pyruvate + NADH + H+ (R00704, EC 1.1.1.28). Catalysed by D-lactate dehydrogenase (quinone): dld (G5S35_15605).
  Pyruvate <=> L-Cysteine. L-Cysteine + H2O <=> Hydrogen sulfide + Pyruvate + Ammonia (R00782, EC 4.4.1.13). Catalysed by cysteine-S-conjugate beta-lyase: G5S35_07580.
  L-Cystine <=> Thiocysteine. L-Cystine + H2O <=> Pyruvate + Ammonia + Thiocysteine (R02408, EC 4.4.1.13). Catalysed by cysteine-S-conjugate beta-lyase: G5S35_07580.
  L-Cysteate <=> 3-Sulfopyruvate. L-Cysteate + 2-Oxoglutarate <=> 3-Sulfopyruvate + L-Glutamate (R02433, EC 2.6.1.1). Catalysed by aspartate aminotransferase: G5S35_18245, G5S35_24245.
  L-Cysteate <=> Pyruvate. L-Cysteate + H2O <=> Pyruvate + HSO3- + Ammonia (R07634, EC 4.4.1.25). Catalysed by L-cysteate sulfo-lyase: G5S35_24805.
  Pyruvate <=> D-Alanine. D-Alanine + 2-Oxoglutarate <=> Pyruvate + D-Glutamate (R01148, EC 2.6.1.21). Catalysed by D-alanine transaminase: G5S35_00975.
  D-Alanine <=> D-Alanyl-D-alanine. ATP + 2 D-Alanine <=> ADP + Orthophosphate + D-Alanyl-D-alanine (R01150, EC 6.3.2.4). Catalysed by D-alanine-D-alanine ligase: G5S35_12605.
  D-Alanine <=> O-D-Alanyl-poly(ribitol phosphate). ATP + D-Alanine + Poly(ribitol phosphate) <=> AMP + Diphosphate + O-D-Alanyl-poly(ribitol phosphate) (R02718, EC 6.1.1.13). Catalysed by D-alanine--poly(phosphoribitol) ligase subunit 2: G5S35_35575.
  Pyruvate <=> D-Alanine. D-Amino acid + Pyruvate <=> 2-Oxo acid + D-Alanine (R01344, EC 2.6.1.21). Catalysed by D-alanine transaminase: G5S35_00975.
  Pyruvate <=> Mercaptopyruvate. Mercaptopyruvate + Thioredoxin <=> Hydrogen sulfide + Pyruvate + Thioredoxin disulfide (R03105, EC 2.8.1.2). Catalysed by thiosulfate/3-mercaptopyruvate sulfurtransferase: G5S35_22525, G5S35_28770.
  L-Cysteine <=> D-Cysteine (R00903, EC 5.1.1.10). Catalysed by amino-acid racemase: G5S35_05765.
  Pyruvate <=> Acetate. Pyruvate + Ubiquinone + H2O <=> Acetate + Ubiquinol + CO2 (R03145, EC 1.2.5.1). Catalysed by pyruvate dehydrogenase (quinone): poxB (G5S35_11090), G5S35_30610, G5S35_39090.
  3-Sulfinylpyruvate <=> 3-Sulfino-L-alanine. 3-Sulfino-L-alanine + 2-Oxoglutarate <=> 3-Sulfinylpyruvate + L-Glutamate (R02619, EC 2.6.1.1). Catalysed by aspartate aminotransferase: G5S35_18245, G5S35_24245.
  3-Sulfino-L-alanine <=> Sulfur dioxide. 3-Sulfino-L-alanine <=> L-Alanine + Sulfur dioxide (R00863, EC 4.1.1.12). Catalysed by aspartate 4-decarboxylase: G5S35_02720.
  L-Cysteine + [Enzyme]-cysteine <=> [Enzyme]-S-sulfanylcysteine. [Enzyme]-cysteine + L-Cysteine <=> [Enzyme]-S-sulfanylcysteine + L-Alanine (R07460, EC 2.8.1.7). Catalysed by cysteine desulfurase: G5S35_05855, G5S35_27015.
  Pyruvate <=> (R)-Lactate. (R)-Lactate + Quinone <=> Pyruvate + Hydroquinone (R11591, EC 1.1.5.12). Catalysed by D-lactate dehydrogenase (quinone): dld.
  Mercaptopyruvate <=> L-Cysteine. L-Cysteine + 2-Oxoglutarate <=> Mercaptopyruvate + Glutamate (R00896, EC 2.6.1.1). Catalysed by aspartate aminotransferase: G5S35_18245, G5S35_24245.
  Phosphoenolpyruvate <=> Pyruvate. Nucleoside triphosphate + Pyruvate <=> NDP + Phosphoenolpyruvate (R02320, EC 2.7.1.40). Catalysed by pyruvate kinase: pyk.
  Oxaloacetate <=> L-Aspartate. L-Aspartate + H2O + Oxygen <=> Oxaloacetate + Ammonia + Hydrogen peroxide (R00357, EC 1.4.3.16). Catalysed by L-aspartate oxidase: nadB.
  Glyoxylate <=> Glycolate. Glycolate + NAD+ <=> Glyoxylate + NADH + H+ (R00717, EC 1.1.1.29). Catalysed by glycerate dehydrogenase: G5S35_17105.
  2-Oxoglutarate <=> Succinyl-CoA. 2-Oxoglutarate + CoA + NAD+ <=> Succinyl-CoA + CO2 + NADH + H+ (R08549, EC 1.2.1.105). Catalysed by 2-oxoglutarate dehydrogenase E1 component: G5S35_08755; dihydrolipoyl dehydrogenase: lpdA; 2-oxoglutarate dehydrogenase E2 component (dihydrolipoamide succinyltransferase): odhB.
  D-Glutamate <=> D-Glutamine. D-Glutamine + H2O <=> D-Glutamate + Ammonia (R01579, EC 3.5.1.2). Catalysed by glutaminase: G5S35_15190.
  L-Glutamine <=> D-Glutamine (R00579, EC 5.1.1.10). Catalysed by amino-acid racemase: G5S35_05765.
  (3S)-Citramalyl-CoA <=> (S)-2-Methylmalate. Succinyl-CoA + (S)-2-Methylmalate <=> Succinate + (3S)-Citramalyl-CoA (R03154, EC 2.8.3.22). Catalysed by itaconate CoA-transferase: G5S35_27055, G5S35_34880.
  trans,trans-Farnesyl diphosphate <=> Squalene. 2 trans,trans-Farnesyl diphosphate + NADPH + H+ <=> Squalene + 2 Diphosphate + NADP+ (R06223, EC 2.5.1.21). Catalysed by farnesyl-diphosphate farnesyltransferase: G5S35_17240.
  Long-chain acyl-[acyl-carrier protein] <=> 5'-Methylthioadenosine. Acyl-[acyl-carrier protein] + S-Adenosyl-L-methionine <=> Acyl-carrier protein + 5'-Methylthioadenosine + N-Acyl-L-homoserine lactone (R08940, EC 2.3.1.184). Catalysed by acyl homoserine lactone synthase: G5S35_16335; acyl homoserine lactone synthase: G5S35_31235.
  Succinate semialdehyde <=> 2,4-Dihydroxyhept-2-enedioate. Succinate semialdehyde + Pyruvate <=> 2,4-Dihydroxyhept-2-enedioate (R01647, EC 4.1.2.52). Catalysed by 4-hydroxy-2-oxoheptanedioate aldolase: hpaI (G5S35_21180), G5S35_28080, G5S35_28135.
  2-Hydroxy-2,4-pentadienoate <=> 2-Hydroxy-6-oxonona-2,4-diene-1,9-dioate. 2-Hydroxy-2,4-pentadienoate + Succinate <=> 2-Hydroxy-6-oxonona-2,4-diene-1,9-dioate + H2O (R02603, EC 3.7.1.14). Catalysed by 2-hydroxy-6-oxonona-2,4-dienedioate hydrolase: G5S35_21500.
  2-Methylpropanoyl-CoA <=> 2-Methylprop-2-enoyl-CoA. 2-Methylpropanoyl-CoA + Acceptor <=> 2-Methylprop-2-enoyl-CoA + Reduced acceptor (R02661, EC 1.3.8.7). Catalysed by acyl-CoA dehydrogenase: G5S35_04945, G5S35_15775, G5S35_21145, G5S35_24650, G5S35_27050, G5S35_31165, G5S35_33005, G5S35_34815.
  2-Methylprop-2-enoyl-CoA <=> (S)-3-Hydroxyisobutyryl-CoA. 2-Methylprop-2-enoyl-CoA + H2O <=> (S)-3-Hydroxyisobutyryl-CoA (R04224, EC 4.2.1.17). Catalysed by enoyl-CoA hydratase: G5S35_12715.
  (S)-3-Hydroxyisobutyrate <=> (S)-Methylmalonate semialdehyde. (S)-3-Hydroxyisobutyrate + NAD+ <=> (S)-Methylmalonate semialdehyde + NADH + H+ (R05066, EC 1.1.1.31). Catalysed by 3-hydroxyisobutyrate dehydrogenase: mmsB (G5S35_17245), G5S35_26030, G5S35_38680.
  (S)-Methylmalonate semialdehyde <=> Propanoyl-CoA. (S)-Methylmalonate semialdehyde + CoA + NAD+ <=> Propanoyl-CoA + CO2 + NADH + H+ (R00935, EC 1.2.1.27). Catalysed by malonate-semialdehyde dehydrogenase (acetylating) / methylmalonate-semialdehyde dehydrogenase: G5S35_14525, G5S35_17250, G5S35_27415.
  (S)-Methylmalonate semialdehyde <=> Methylmalonate. (S)-Methylmalonate semialdehyde + NAD+ + H2O <=> Methylmalonate + NADH + H+ (R03869, EC 1.2.1.3). Catalysed by aldehyde dehydrogenase (NAD+): G5S35_03695, G5S35_06780, G5S35_24120, G5S35_26025, G5S35_27620, G5S35_28165, G5S35_29100, G5S35_37615.
  (S)-Methylmalonate semialdehyde <=> L-3-Aminoisobutanoate. L-Alanine + (S)-Methylmalonate semialdehyde <=> Pyruvate + L-3-Aminoisobutanoate (R04187, EC 2.6.1.18). Catalysed by beta-alanine--pyruvate transaminase: G5S35_16260, G5S35_28400.
  (S)-Methylmalonate semialdehyde <=> L-3-Aminoisobutanoate. L-3-Aminoisobutanoate + 2-Oxoglutarate <=> (S)-Methylmalonate semialdehyde + L-Glutamate (R04188, EC 2.6.1.22). Catalysed by 4-aminobutyrate aminotransferase / (S)-3-amino-2-methylpropionate transaminase / 5-aminovalerate transaminase: gabT.
  Phosphatidylcholine <=> Phosphatidate. Phosphatidylcholine + H2O <=> Phosphatidate + Choline (R01310, EC 3.1.4.4). Catalysed by phospholipase D1/2: G5S35_27530.
  D-Phenylalanine <=> Phenylpyruvate. D-Phenylalanine + H2O + Quinone <=> Phenylpyruvate + Ammonia + Hydroquinone (R01374, EC 1.4.5.1). Catalysed by D-amino-acid dehydrogenase: G5S35_10355, G5S35_13135, G5S35_21450, G5S35_23735, G5S35_38050.
  Phenylpyruvate <=> 2-Hydroxyphenylacetate. Phenylpyruvate + Oxygen <=> 2-Hydroxyphenylacetate + CO2 (R01372, EC 1.13.11.27). Catalysed by 4-hydroxyphenylpyruvate dioxygenase: hppD, G5S35_18035.
  D-Phenylalanine <=> Phenylpyruvate. D-Phenylalanine + 2-Oxoglutarate <=> Phenylpyruvate + D-Glutamate (R01582, EC 2.6.1.21). Catalysed by D-alanine transaminase: G5S35_00975.
  2-Phenylacetamide <=> Phenylacetic acid. 2-Phenylacetamide + H2O <=> Phenylacetic acid + Ammonia (R02540, EC 3.5.1.4). Catalysed by amidase: G5S35_00515, G5S35_21865, G5S35_26600, G5S35_26640, G5S35_36660, G5S35_37910.
  Phenylacetic acid <=> Phenylacetaldehyde. Phenylacetaldehyde + NAD+ + H2O <=> Phenylacetic acid + NADH + H+ (R02536, EC 1.2.1.39). Catalysed by phenylacetaldehyde dehydrogenase: G5S35_09385.
  Benzene-1,2,4-triol <=> 2-Maleylacetate. Benzene-1,2,4-triol + Oxygen <=> 2-Maleylacetate (R03891, EC 1.13.11.37). Catalysed by hydroxyquinol 1,2-dioxygenase: G5S35_15155.
  Benzene-1,2,4-triol <=> 3-Hydroxy-cis,cis-muconate. Benzene-1,2,4-triol + Oxygen <=> 3-Hydroxy-cis,cis-muconate (R04061, EC 1.13.11.37). Catalysed by hydroxyquinol 1,2-dioxygenase: G5S35_15155.
  3-Fumarylpyruvate <=> Fumarate + Pyruvate. 3-Fumarylpyruvate + H2O <=> Fumarate + Pyruvate (R01085, EC 3.7.1.20). Catalysed by fumarylpyruvate hydrolase: G5S35_01430.
  L-Phenylalanine <=> N-Acetyl-L-phenylalanine. Acetyl-CoA + L-Phenylalanine <=> CoA + N-Acetyl-L-phenylalanine (R00693, EC 2.3.1.53). Catalysed by L-phenylalanine/L-methionine N-acetyltransferase: G5S35_34320, G5S35_34325.
  L-Phenylalanine <=> 2-Phenylacetamide. L-Phenylalanine + Oxygen <=> 2-Phenylacetamide + CO2 (R00698, EC 1.11.1.21). Catalysed by catalase-peroxidase: katG (G5S35_24195).
  L-Phenylalanine <=> L-Tyrosine. Tetrahydrobiopterin + L-Phenylalanine + Oxygen <=> Dihydrobiopterin + L-Tyrosine + H2O (R01795, EC 1.14.16.1). Catalysed by phenylalanine-4-hydroxylase: G5S35_14545.
  4-Hydroxyphenylacetaldehyde <=> 4-Hydroxyphenylacetate. 4-Hydroxyphenylacetaldehyde + NAD+ + H2O <=> 4-Hydroxyphenylacetate + NADH + H+ (R02695, EC 1.2.1.39). Catalysed by phenylacetaldehyde dehydrogenase: G5S35_09385.
  Mandelonitrile <=> Prunasin. Prunasin + H2O <=> Mandelonitrile + D-Glucose (R02558, EC 3.2.1.21). Catalysed by beta-glucosidase: G5S35_07060.
  Prunasin <=> Amygdalin. Prunasin + D-Glucose <=> Amygdalin + H2O (R02985, EC 3.2.1.21). Catalysed by beta-glucosidase: G5S35_07060.
  Quercetin <=> Isoquercitrin. Isoquercitrin + H2O <=> Quercetin + beta-D-Glucose (R13065, EC 3.2.1.21). Catalysed by beta-glucosidase: G5S35_07060.
  4-Coumaryl alcohol <=> p-Hydroxyphenyl lignin (R04007, EC 1.11.1.21). Catalysed by catalase-peroxidase: katG.
  Coniferyl alcohol <=> Guaiacyl lignin (R02596, EC 1.11.1.21). Catalysed by catalase-peroxidase: katG.
  Sinapyl alcohol <=> Syringyl lignin (R03919, EC 1.11.1.21). Catalysed by catalase-peroxidase: katG.
  Itaconate <=> Itaconyl-CoA. ATP + Itaconate + CoA <=> ADP + Orthophosphate + Itaconyl-CoA (R02404, EC 6.2.1.5). Catalysed by succinyl-CoA synthetase alpha subunit: sucD; succinyl-CoA synthetase beta subunit: sucC.
  Itaconate <=> Itaconyl-CoA. Succinyl-CoA + Itaconate <=> Succinate + Itaconyl-CoA (R02407, EC 2.8.3.-). Catalysed by itaconate CoA-transferase: G5S35_27055, G5S35_34880.
  Glycerone phosphate <=> Methylglyoxal. Glycerone phosphate <=> Methylglyoxal + Orthophosphate (R01016, EC 4.2.3.3). Catalysed by methylglyoxal synthase: G5S35_04590.
  2-Deoxy-5-keto-D-gluconic acid 6-phosphate <=> 2-Deoxy-5-keto-D-gluconic acid. 2-Deoxy-5-keto-D-gluconic acid + ATP <=> 2-Deoxy-5-keto-D-gluconic acid 6-phosphate + ADP (R05661, EC 2.7.1.92). Catalysed by 5-dehydro-2-deoxygluconokinase: iolC (G5S35_05205).
  D-Ribulose 5-phosphate <=> D-Ribulose. ATP + D-Ribulose <=> ADP + D-Ribulose 5-phosphate (R01526, EC 2.7.1.47). Catalysed by D-ribulokinase: G5S35_17035.
  D-Ribulose <=> Ribitol. Ribitol + NAD+ <=> D-Ribulose + NADH + H+ (R01895, EC 1.1.1.56). Catalysed by ribitol 2-dehydrogenase: G5S35_17040.
  GTP <=> Guanosine 3'-diphosphate 5'-triphosphate. ATP + GTP <=> AMP + Guanosine 3'-diphosphate 5'-triphosphate (R00429, EC 2.7.6.5). Catalysed by GTP pyrophosphokinase: G5S35_05395; GTP diphosphokinase / guanosine-3',5'-bis(diphosphate) 3'-diphosphatase: G5S35_10710.
  Guanosine 3'-diphosphate 5'-triphosphate <=> Guanosine 3',5'-bis(diphosphate). Guanosine 3'-diphosphate 5'-triphosphate + H2O <=> Guanosine 3',5'-bis(diphosphate) + Orthophosphate (R03409, EC 3.6.1.11, 3.6.1.40). Catalysed by exopolyphosphatase / guanosine-5'-triphosphate,3'-diphosphate pyrophosphatase: ppx (G5S35_09690).
  Guanosine 3',5'-bis(diphosphate) <=> GDP. Guanosine 3',5'-bis(diphosphate) + H2O <=> GDP + Diphosphate (R00336, EC 3.1.7.2). Catalysed by GTP diphosphokinase / guanosine-3',5'-bis(diphosphate) 3'-diphosphatase: G5S35_10710.
  GDP <=> GTP. GTP + Pyruvate <=> GDP + Phosphoenolpyruvate (R00430, EC 2.7.1.40). Catalysed by pyruvate kinase: pyk.
  Guanine <=> GMP. GMP + Diphosphate <=> Guanine + 5-Phospho-alpha-D-ribose 1-diphosphate (R01229, EC 2.4.2.8). Catalysed by hypoxanthine phosphoribosyltransferase: G5S35_12465.
  Xanthine <=> Xanthosine 5'-phosphate. Xanthosine 5'-phosphate + Diphosphate <=> Xanthine + 5-Phospho-alpha-D-ribose 1-diphosphate (R02142, EC 2.4.2.8). Catalysed by hypoxanthine phosphoribosyltransferase: G5S35_12465.
  Xanthosine 5'-phosphate <=> Xanthosine. Xanthosine 5'-phosphate + H2O <=> Xanthosine + Orthophosphate (R02719, EC 3.1.3.5). Catalysed by 5'-nucleotidase: G5S35_12345; 5'/3'-nucleotidase: surE.

This pathway is Metabolic pathways - Paraburkholderia tropica.
KEGG pathway ptro01100
